S21_minglc_871_04-11-2021 (andreas-wagner-uzh/community-assembly-2022): Steroid hormone biosynthesis
Organism: an organism or community that the file does not name
3 reactions.
The model file names no subsystems; reactions are grouped by the subsystem or pathway that their identifiers have in BiGG, VMH, KEGG or MetaCyc, so a group may be only a fragment of its pathway.

1. Estriol:NADP+ 17-oxidoreductase
   NADP + Estriol <=> NADPH + H+ + 16alpha-Hydroxyestrone  (cytosol)

2. Testosterone:NADP+ 17-oxidoreductase
   NADP + Testosterone <=> NADPH + H+ + Androstenedione  (cytosol)

3. 3'-phosphoadenylylsulfate:alcohol sulfotransferase
   3-phosphoadenylylsulfate + DHA => Adenosine 3-5-bisphosphate + Dehydroepiandrosterone sulfate  (cytosol)